A KEGG organism pathway
Organism: Drosophila persimilis (Eukaryotes > Animals > Insects > Diptera) (part 9 of 9)
Projected from a reference pathway through KEGG orthologs, so not all of it need apply to this organism.

[Further reactions]
* Protein N6,N6-dimethyl-L-lysine <=> Protein N6,N6,N6-trimethyl-L-lysine. S-Adenosyl-L-methionine + Protein N6,N6-dimethyl-L-lysine <=> S-Adenosyl-L-homocysteine + Protein N6,N6,N6-trimethyl-L-lysine (R04867, EC 2.1.1.354, 2.1.1.355, 2.1.1.356, 2.1.1.359, 2.1.1.360, 2.1.1.366, 2.1.1.60). Catalysed by [histone H3]-lysine4 N-trimethyltransferase ASH1L: ash1; [histone H3]-lysine4 N-trimethyltransferase MLL1: trx; [histone H3]-lysine4 N-trimethyltransferase MLL3: 6600700; [histone H3]-lysine9 N-trimethyltransferase SUV39H: 6594500; [histone H3]-lysine9 N-trimethyltransferase EHMT: G9a; [histone H3]-N6,N6-dimethyl-lysine9 N-methyltransferase: egg (6592281); [histone H3]-lysine4 N-trimethyltransferase SETD1: Set1; [histone H3]-lysine36 N-trimethyltransferase: Set2; [histone H3]-lysine36 N-dimethyltransferase NSD2: NSD; [histone H3]-lysine4/36 N-trimethyltransferase SMYD: Smyd3; [histone H3]-lysine79 N-trimethyltransferase: gpp; [histone H3]-lysine27 N-trimethyltransferase EZH2: E(z); calmodulin-lysine N-methyltransferase: 6596435.
* Glutaminyl-tRNA <=> L-Glutamyl-tRNA(Gln). Glutaminyl-tRNA + L-Glutamate + Orthophosphate + ADP <=> L-Glutamyl-tRNA(Gln) + L-Glutamine + ATP + H2O (R03905, EC 6.3.5.7). Catalysed by aspartyl-tRNA(Asn)/glutamyl-tRNA(Gln) amidotransferase subunit A: GatA (6594942); aspartyl-tRNA(Asn)/glutamyl-tRNA(Gln) amidotransferase subunit B: GatB (6588469); aspartyl-tRNA(Asn)/glutamyl-tRNA(Gln) amidotransferase subunit C: GatC (6598021).
* 3-Hydroxyisovaleryl-CoA <=> 3-Methylcrotonyl-CoA. 3-Hydroxyisovaleryl-CoA <=> 3-Methylcrotonyl-CoA + H2O (R04137, EC 4.2.1.17). Catalysed by enoyl-CoA hydratase: Echs1; enoyl-CoA hydratase / long-chain 3-hydroxyacyl-CoA dehydrogenase: Mtpalpha.
* 2-Acyl-1-alkyl-sn-glycero-3-phosphate <=> 1-Alkyl-2-acylglycerol. 2-Acyl-1-alkyl-sn-glycero-3-phosphate + H2O <=> 1-Alkyl-2-acylglycerol + Orthophosphate (R04162, EC 3.1.3.4). Catalysed by phospholipid phosphatase: 6592891, 6592892, 6603256, 6603258, 6603259, 6603260, 6603268.
* Globoside <=> alpha-D-Galactosyl-(1->4)-beta-D-galactosyl-(1->4)-beta-D-glucosyl-(1<->1)-ceramide. alpha-D-Galactosyl-(1->4)-beta-D-galactosyl-(1->4)-beta-D-glucosyl-(1<->1)-ceramide + N-Acetyl-D-galactosamine <=> Globoside + H2O (R04184, EC 3.2.1.52). Catalysed by hexosaminidase: 6597244, Hexo2, Hexo1.
* (2S,3S)-3-Hydroxy-2-methylbutanoyl-CoA <=> 2-Methylacetoacetyl-CoA. (2S,3S)-3-Hydroxy-2-methylbutanoyl-CoA + NAD+ <=> 2-Methylacetoacetyl-CoA + NADH + H+ (R04203, EC 1.1.1.178, 1.1.1.35). Catalysed by 3-hydroxyacyl-CoA dehydrogenase / 3-hydroxy-2-methylbutyryl-CoA dehydrogenase: scu (6599292).
* (2S,3S)-3-Hydroxy-2-methylbutanoyl-CoA <=> 2-Methylbut-2-enoyl-CoA. (2S,3S)-3-Hydroxy-2-methylbutanoyl-CoA <=> 2-Methylbut-2-enoyl-CoA + H2O (R04204, EC 4.2.1.17). Catalysed by enoyl-CoA hydratase: Echs1; enoyl-CoA hydratase / long-chain 3-hydroxyacyl-CoA dehydrogenase: Mtpalpha.
* 2-Methylbut-2-enoyl-CoA <=> (S)-2-Methylbutanoyl-CoA. (S)-2-Methylbutanoyl-CoA + Acceptor <=> 2-Methylbut-2-enoyl-CoA + Reduced acceptor (R03172, EC 1.3.8.1, 1.3.8.5, 1.3.8.7). Catalysed by butyryl-CoA dehydrogenase: 6591392, Arc42; acyl-CoA dehydrogenase: Mcad; short-chain 2-methylacyl-CoA dehydrogenase: 6595810.
* 2-Aminoethylphosphonate <=> CMP-2-aminoethylphosphonate. CTP + 2-Aminoethylphosphonate <=> Diphosphate + CMP-2-aminoethylphosphonate (R04247, EC 2.7.7.14). Catalysed by ethanolamine-phosphate cytidylyltransferase: Pect.
* CMP-2-aminoethylphosphonate <=> Diacylglyceryl-2-aminoethylphosphonate. CMP-2-aminoethylphosphonate + 1,2-Diacyl-sn-glycerol <=> CMP + Diacylglyceryl-2-aminoethylphosphonate (R04920, EC 2.7.8.1). Catalysed by ethanolaminephosphotransferase: 113564871, 6593963; choline/ethanolamine phosphotransferase: bbc.
* O-1-Alk-1-enyl-2-acyl-sn-glycero-3-phosphoethanolamine <=> 1-Alkyl-2-acylglycerophosphoethanolamine. 1-Alkyl-2-acylglycerophosphoethanolamine + 2 Ferrocytochrome b5 + Oxygen + 2 H+ <=> O-1-Alk-1-enyl-2-acyl-sn-glycero-3-phosphoethanolamine + 2 Ferricytochrome b5 + 2 H2O (R04571, EC 1.14.19.77). Catalysed by plasmanylethanolamine desaturase: Kua (6596530).
* O-1-Alk-1-enyl-2-acyl-sn-glycero-3-phosphoethanolamine <=> 1-Alkenyl-2-acylglycerol. O-1-Alk-1-enyl-2-acyl-sn-glycero-3-phosphoethanolamine + CMP <=> 1-Alkenyl-2-acylglycerol + CDP-ethanolamine (R07384, EC 2.7.8.1). Catalysed by ethanolaminephosphotransferase: 113564871, 6593963; choline/ethanolamine phosphotransferase: bbc.
* O-1-Alk-1-enyl-2-acyl-sn-glycero-3-phosphoethanolamine <=> 2-Acyl-1-(1-alkenyl)-sn-glycero-3-phosphate. O-1-Alk-1-enyl-2-acyl-sn-glycero-3-phosphoethanolamine + H2O <=> 2-Acyl-1-(1-alkenyl)-sn-glycero-3-phosphate + Ethanolamine (R07385, EC 3.1.4.4). Catalysed by phospholipase D1/2: Pld; phospholipase D3/4: Pld3, 6593668.
* Phosphatidylinositol-3,4,5-trisphosphate <=> 1-Phosphatidyl-D-myo-inositol 4,5-bisphosphate. Phosphatidylinositol-3,4,5-trisphosphate + H2O <=> 1-Phosphatidyl-D-myo-inositol 4,5-bisphosphate + Orthophosphate (R04513, EC 3.1.3.67). Catalysed by phosphatidylinositol-3,4,5-trisphosphate 3-phosphatase and dual-specificity protein phosphatase PTEN: Pten.
* Phosphatidylinositol-3,4,5-trisphosphate <=> 1-Phosphatidyl-D-myo-inositol 4,5-bisphosphate. ATP + 1-Phosphatidyl-D-myo-inositol 4,5-bisphosphate <=> ADP + Phosphatidylinositol-3,4,5-trisphosphate (R04545, EC 2.7.1.153). Catalysed by phosphatidylinositol-4,5-bisphosphate 3-kinase catalytic subunit alpha/beta/delta: Pi3K92E (6598691).
* D-Galactosyl-N-acetyl-D-galactosaminyl-(N-acetylneuraminyl)-D-galactosyl-D-glucosylceramide <=> N-Acetyl-D-galactosaminyl-(N-acetylneuraminyl)-D-galactosyl-D-glucosylceramide. D-Galactosyl-N-acetyl-D-galactosaminyl-(N-acetylneuraminyl)-D-galactosyl-D-glucosylceramide + H2O <=> N-Acetyl-D-galactosaminyl-(N-acetylneuraminyl)-D-galactosyl-D-glucosylceramide + D-Galactose (R04633, EC 3.2.1.23). Catalysed by beta-galactosidase: 6589741, 6591876.
* N-Acetyl-D-galactosaminyl-(N-acetylneuraminyl)-D-galactosyl-D-glucosylceramide <=> GM3. N-Acetyl-D-galactosaminyl-(N-acetylneuraminyl)-D-galactosyl-D-glucosylceramide + H2O <=> GM3 + N-Acetyl-D-galactosamine (R04586, EC 3.2.1.52). Catalysed by hexosaminidase: 6597244, Hexo2, Hexo1.
* 5-Hydroxyindoleacetaldehyde <=> 5-Hydroxyindoleacetate. 5-Hydroxyindoleacetaldehyde + NAD+ + H2O <=> 5-Hydroxyindoleacetate + H+ + NADH (R04903, EC 1.2.1.3). Catalysed by aldehyde dehydrogenase (NAD+): 6588193, 6593373, 6593374; aldehyde dehydrogenase family 7 member A1: Aldh7A1.
* 5-Hydroxykynurenamine <=> 4,6-Dihydroxyquinoline. 5-Hydroxykynurenamine + H2O + Oxygen <=> 4,6-Dihydroxyquinoline + Ammonia + Hydrogen peroxide + H2O (R04908, EC 1.4.3.4). Catalysed by monoamine oxidase: shps.
* 5-Hydroxykynurenamine <=> 5-Hydroxykynurenine. 5-Hydroxykynurenamine + CO2 <=> 5-Hydroxykynurenine (R04909, EC 4.1.1.28). Catalysed by aromatic-L-amino-acid/L-tryptophan decarboxylase: 6598065.
* Se-Methyl-L-selenocysteine <=> Methaneselenol. Se-Methyl-L-selenocysteine + H2O <=> Pyruvate + Ammonia + Methaneselenol (R09366, EC 4.4.1.1, 4.4.1.13). Catalysed by kynurenine---oxoglutarate transaminase / cysteine-S-conjugate beta-lyase / glutamine---phenylpyruvate transaminase: Kyat; cystathionine gamma-lyase: Cth.
* L-Selenocystathionine <=> Selenohomocysteine. L-Selenocystathionine + H2O <=> Selenohomocysteine + Ammonia + Pyruvate (R04941, EC 4.4.1.13). Catalysed by kynurenine---oxoglutarate transaminase / cysteine-S-conjugate beta-lyase / glutamine---phenylpyruvate transaminase: Kyat.
* L-Selenomethionine <=> Methaneselenol. L-Selenomethionine + H2O <=> Methaneselenol + Ammonia + 2-Oxobutanoate (R04770, EC 4.4.1.1). Catalysed by cystathionine gamma-lyase: Cth.
* L-Selenomethionine <=> Selenomethionyl-tRNA(Met). ATP + L-Selenomethionine + tRNA(Met) <=> AMP + Diphosphate + Selenomethionyl-tRNA(Met) (R04773, EC 6.1.1.10). Catalysed by methionyl-tRNA synthetase: MetRS-m (6588665), MetRS (6590920).
* D-Urobilinogen <=> Bilirubin beta-diglucuronide. Bilirubin beta-diglucuronide + 2 H2O + 3 Reduced acceptor <=> D-Urobilinogen + 2 D-Glucuronate + 3 Acceptor (R04979, EC 3.2.1.31). Catalysed by beta-glucuronidase: 6601542, 6601543.
* GA1 <=> GA2. GA1 + H2O <=> GA2 + D-Galactose (R05112, EC 3.2.1.23). Catalysed by beta-galactosidase: 6589741, 6591876.
* GA2 <=> Lactosylceramide. GA2 + H2O <=> Lactosylceramide + N-Acetyl-D-galactosamine (R03492, EC 3.2.1.52). Catalysed by hexosaminidase: 6597244, Hexo2, Hexo1.
* trans-3-Chloroacrylic acid <=> trans-3-Chloroallyl aldehyde. trans-3-Chloroallyl aldehyde + H2O <=> trans-3-Chloroacrylic acid + 2 H+ (R05237, EC 1.2.1.3). Catalysed by aldehyde dehydrogenase (NAD+): 6588193, 6593373, 6593374.
* trans-3-Chloroallyl aldehyde <=> trans-3-Chloro-2-propene-1-ol. trans-3-Chloro-2-propene-1-ol + NAD+ <=> trans-3-Chloroallyl aldehyde + NADH + H+ (R05233, EC 1.1.1.1). Catalysed by alcohol dehydrogenase: 6593284; S-(hydroxymethyl)glutathione dehydrogenase / alcohol dehydrogenase: Fdh.
* cis-3-Chloroacrylic acid <=> cis-3-Chloroallyl aldehyde. cis-3-Chloroallyl aldehyde + H2O <=> cis-3-Chloroacrylic acid + 2 H+ (R05238, EC 1.2.1.3). Catalysed by aldehyde dehydrogenase (NAD+): 6588193, 6593373, 6593374.
* cis-3-Chloroallyl aldehyde <=> cis-3-Chloro-2-propene-1-ol. cis-3-Chloro-2-propene-1-ol + NAD+ <=> cis-3-Chloroallyl aldehyde + NADH + H+ (R05234, EC 1.1.1.1). Catalysed by alcohol dehydrogenase: 6593284; S-(hydroxymethyl)glutathione dehydrogenase / alcohol dehydrogenase: Fdh.
* Chloroacetic acid <=> Chloroacetaldehyde. Chloroacetaldehyde + NAD+ + H2O <=> Chloroacetic acid + NADH + H+ (R05286, EC 1.2.1.3). Catalysed by aldehyde dehydrogenase (NAD+): 6588193, 6593373, 6593374.
* Reduced riboflavin <=> Riboflavin. Reduced riboflavin + NADP+ <=> Riboflavin + NADPH + H+ (R05707, EC 1.5.1.30). Catalysed by biliverdin reductase / flavin reductase: 6588134.
* 1-Phosphatidyl-1D-myo-inositol 3,5-bisphosphate <=> 1-Phosphatidyl-1D-myo-inositol 3-phosphate. ATP + 1-Phosphatidyl-1D-myo-inositol 3-phosphate <=> ADP + 1-Phosphatidyl-1D-myo-inositol 3,5-bisphosphate (R05802, EC 2.7.1.150). Catalysed by 1-phosphatidylinositol-3-phosphate 5-kinase: fab1 (6593045).
* Forssman antigen <=> Globoside. H2O + Forssman antigen <=> N-Acetyl-D-galactosamine + Globoside (R05966, EC 3.2.1.49). Catalysed by alpha-N-acetylgalactosaminidase: 6589878.
* L-Allothreonine <=> Glycine. L-Allothreonine <=> Glycine + Acetaldehyde (R06171, EC 4.1.2.48). Catalysed by threonine aldolase: 6595017.
* 1-(1-Alkenyl)-sn-glycero-3-phosphoethanolamine <=> O-1-Alk-1-enyl-2-acyl-sn-glycero-3-phosphoethanolamine. O-1-Alk-1-enyl-2-acyl-sn-glycero-3-phosphoethanolamine + H2O <=> 1-(1-Alkenyl)-sn-glycero-3-phosphoethanolamine + Carboxylate (R07379, EC 3.1.1.4). Catalysed by secretory phospholipase A2: sPLA2, 6590133, 6594846, GXIVsPLA2, 6597554, GIIIspla2; calcium-independent phospholipase A2: iPLA2-VIA.
* 9-cis-Retinol <=> 9-cis-Retinal. 9-cis-Retinol + NADP+ <=> 9-cis-Retinal + NADPH + H+ (R08383, EC 1.1.1.-). Catalysed by dehydrogenase/reductase SDR family member 4: Dhrs4; retinol dehydrogenase 12: 6602084.
* N-Acetyl-D-galactosamine <=> N-Acetyl-alpha-D-galactosamine 1-phosphate. N-Acetyl-D-galactosamine + ATP <=> N-Acetyl-alpha-D-galactosamine 1-phosphate + ADP (R08967, EC 2.7.1.157). Catalysed by N-acetylgalactosamine kinase: Galk (6603000).
* FADH2 <=> FAD. FAD + NADPH + H+ <=> FADH2 + NADP+ (R09520, EC 1.5.1.30). Catalysed by biliverdin reductase / flavin reductase: 6588134.
* Phosphatidylinositol-3,4,5-trisphosphate <=> 1-Phosphatidyl-1D-myo-inositol 3,4-bisphosphate. Phosphatidylinositol-3,4,5-trisphosphate + H2O <=> 1-Phosphatidyl-1D-myo-inositol 3,4-bisphosphate + Orthophosphate (R09827, EC 3.1.3.36). Catalysed by inositol polyphosphate 5-phosphatase INPP5B/F: Ocrl; inositol polyphosphate 5-phosphatase INPP5E: INPP5E; synaptojanin: Synj.
* Leukotriene C4 <=> Leukotriene D4. Leukotriene C4 + H2O <=> Leukotriene D4 + L-Glutamate (R09875, EC 3.4.19.14). Catalysed by gamma-glutamyltranspeptidase / glutathione hydrolase / leukotriene-C4 hydrolase: 113566212, 6597690, 6599418, 6600095, 6601773.
* 2,3-Epoxymenaquinone <=> Menaquinol. 2,3-Epoxymenaquinone + Gla protein + H2O <=> Menaquinol + Gla protein precursor + CO2 + Oxygen (R09991, EC 4.1.1.90). Catalysed by vitamin K-dependent gamma-carboxylase: 6600635.
* 2,3-Epoxymenaquinone <=> Menaquinone. 2,3-Epoxymenaquinone + Dithiothreitol <=> Menaquinone + Oxidized dithiothreitol + H2O (R09992, EC 1.17.4.4). Catalysed by vitamin-K-epoxide reductase (warfarin-sensitive): Vkor.
* Very-long-chain (3R)-3-hydroxyacyl-CoA <=> Very-long-chain 3-oxoacyl-CoA. Very-long-chain (3R)-3-hydroxyacyl-CoA + NADP+ <=> Very-long-chain 3-oxoacyl-CoA + NADPH + H+ (R10826, EC 1.1.1.330). Catalysed by 17beta-estradiol 17-dehydrogenase / very-long-chain 3-oxoacyl-CoA reductase: 6589751, 6589776, spidey.
* Very-long-chain (3R)-3-hydroxyacyl-CoA <=> Very-long-chain trans-2,3-dehydroacyl-CoA. Very-long-chain (3R)-3-hydroxyacyl-CoA <=> Very-long-chain trans-2,3-dehydroacyl-CoA + H2O (R10827, EC 4.2.1.134). Catalysed by very-long-chain (3R)-3-hydroxyacyl-CoA dehydratase: Hacd2 (6593824), Hacd1 (6595437).
* 1-Phosphatidyl-1D-myo-inositol 3,5-bisphosphate <=> 1-Phosphatidyl-1D-myo-inositol 5-phosphate. 1-Phosphatidyl-1D-myo-inositol 3,5-bisphosphate + H2O <=> 1-Phosphatidyl-1D-myo-inositol 5-phosphate + Orthophosphate (R10928, EC 3.1.3.95). Catalysed by myotubularin-related protein 1/2: 113565871, mtm (6589628); myotubularin-related protein 3/4: 6603111; myotubularin-related protein 6/7/8: Mtmr6 (6593138); myotubularin-related protein 14: EDTP (6591090).
* 1-Phosphatidyl-1D-myo-inositol 5-phosphate <=> 1-Phosphatidyl-D-myo-inositol 4,5-bisphosphate. ATP + 1-Phosphatidyl-1D-myo-inositol 5-phosphate <=> ADP + 1-Phosphatidyl-D-myo-inositol 4,5-bisphosphate (R05803, EC 2.7.1.149). Catalysed by 1-phosphatidylinositol-5-phosphate 4-kinase: PIP4K (6602566).
* (S)-2-Aminobutanoate <=> 2-Oxobutanoate. (S)-2-Aminobutanoate + 2-Oxoglutarate <=> 2-Oxobutanoate + L-Glutamate (R10991, EC 2.6.1.42). Catalysed by branched-chain amino acid aminotransferase: Bcat.
* (S)-2-Aminobutanoate <=> 2-Oxobutanoate. L-Alanine + 2-Oxobutanoate <=> Pyruvate + (S)-2-Aminobutanoate (R10992, EC 2.6.1.44). Catalysed by alanine-glyoxylate transaminase / (R)-3-amino-2-methylpropionate-pyruvate transaminase: 6603439.
* (S)-2-Aminobutanoate <=> gamma-L-Glutamyl-L-2-aminobutyrate. ATP + L-Glutamate + (S)-2-Aminobutanoate <=> ADP + Orthophosphate + gamma-L-Glutamyl-L-2-aminobutyrate (R10993, EC 6.3.2.2). Catalysed by glutamate---cysteine ligase catalytic subunit: Gclc; glutamate---cysteine ligase regulatory subunit: Gclm.
* gamma-L-Glutamyl-L-2-aminobutyrate <=> Ophthalmate. ATP + gamma-L-Glutamyl-L-2-aminobutyrate + Glycine <=> ADP + Orthophosphate + Ophthalmate (R10994, EC 6.3.2.3). Catalysed by glutathione synthase: Gss2.
* 1-Phosphatidyl-1D-myo-inositol 3,5-bisphosphate <=> 1-Phosphatidyl-1D-myo-inositol 3-phosphate. 1-Phosphatidyl-1D-myo-inositol 3,5-bisphosphate + H2O <=> 1-Phosphatidyl-1D-myo-inositol 3-phosphate + Orthophosphate (R12124, EC 3.1.3.-). Catalysed by phosphatidylinositol 3,5-bisphosphate 5-phosphatase: FIG4 (113565827), 6595359.
* Polyprenol <=> Dolichol. Dolichol + NADP+ <=> Polyprenol + NADPH + H+ (R12299, EC 1.3.1.94). Catalysed by 3-oxo-5-alpha-steroid 4-dehydrogenase 3 / polyprenol reductase: 6588751.
* Dolichol <=> Dolichyl phosphate. CTP + Dolichol <=> CDP + Dolichyl phosphate (R01018, EC 2.7.1.108). Catalysed by dolichol kinase: Dolk (6591165).
* Dolichal <=> ditrans,polycis-Polyprenal. Dolichal + NADP+ <=> ditrans,polycis-Polyprenal + NADPH + H+ (R13444, EC 1.3.1.94). Catalysed by 3-oxo-5-alpha-steroid 4-dehydrogenase 3 / polyprenol reductase: 6588751.
* C22972 <=> C22966 + Hexadecanoic acid. C22972 + H2O <=> C22966 + Hexadecanoic acid (R12687, EC 3.-.-.-). Catalysed by GPI inositol-deacylase: 6600791.
* C22966 <=> C22967. C22966 + H2O <=> C22967 + Unsaturated fatty acid (R13395, EC 3.1.1.-). Catalysed by post-GPI attachment to proteins factor 3: PGAP3.
* Acyl-[acyl-carrier protein] + Malonyl-[acyl-carrier protein] <=> 3-Oxoacyl-[acyl-carrier protein] + CO2 + Acyl-carrier protein (R02768, EC 2.3.1.179). Catalysed by 3-oxoacyl-[acyl-carrier-protein] synthase II: 6587533.

[Other genes on the map]
* RFeSP (6595676): cytochrome b-c1 complex subunit Rieske, mitochondrial [K00411; EC 7.1.1.8]
* 6594844: cytochrome c1, heme protein, mitochondrial [K00413]
* Cyt-c1 (6600336): cytochrome c1, heme protein, mitochondrial [K00413]
* 6587583: cytochrome b-c1 complex subunit 2, mitochondrial [K00415]
* UQCR-C2 (6599763): cytochrome b-c1 complex subunit 2, mitochondrial [K00415]
* UQCR-11 (6594369): cytochrome b-c1 complex subunit 6, mitochondrial [K00416]
* UQCR-14 (6603108): cytochrome b-c1 complex subunit 7 [K00417]
* UQCR-Q (6601373): cytochrome b-c1 complex subunit 8 [K00418]
* ox (6593220): cytochrome b-c1 complex subunit 9 [K00419]
* UQCR-6.4 (6590030): uncharacterized protein LOC6590030 [K00420]
* UQCR-6.4L (6599104): cytochrome b-c1 complex subunit 10 [K00420]
* 6587483: stearoyl-CoA desaturase 5 [K00507; EC 1.14.19.1]
* 6588600: acyl-CoA Delta(11) desaturase [K00507; EC 1.14.19.1]
* 6591472: acyl-CoA Delta(11) desaturase [K00507; EC 1.14.19.1]
* 6594732: stearoyl-CoA desaturase 5 [K00507; EC 1.14.19.1]
* 6594733: acyl-CoA Delta(11) desaturase [K00507; EC 1.14.19.1]
* 6594734: acyl-CoA Delta(11) desaturase [K00507; EC 1.14.19.1]
* 6598704: acyl-CoA Delta(11) desaturase [K00507; EC 1.14.19.1]
* 6598706: acyl-CoA Delta(11) desaturase [K00507; EC 1.14.19.1]
* 6599359: acyl-CoA Delta(11) desaturase [K00507; EC 1.14.19.1]
* Fad2 (6602310): acyl-CoA Delta(11) desaturase [K00507; EC 1.14.19.1]
* Hsepi (6591115): D-glucuronyl C5-epimerase B [K01793; EC 5.1.3.17]
* ATPsynB (6602777): ATP synthase subunit b, mitochondrial [K02127]
* ATPsynC (6595044): ATP synthase lipid-binding protein, mitochondrial [K02128]
* ATPsynE (6587472): ATP synthase subunit e, mitochondrial [K02129]
* ATPsynF (6600857): putative ATP synthase subunit f, mitochondrial [K02130]
* ATPsynCF6 (6594858): ATP synthase-coupling factor 6, mitochondrial [K02131]
* blw (6590085): ATP synthase subunit alpha, mitochondrial [K02132]
* ATPsynbetaL (6596020): ATP synthase subunit beta, mitochondrial [K02133; EC 7.1.2.2]
* ATPsynbeta (6602544): ATP synthase subunit beta, mitochondrial [K02133; EC 7.1.2.2]
* ATPsyndelta (6597216): ATP synthase subunit delta, mitochondrial [K02134]
* sun (6602844): protein stunted isoform X1 [K02135]
* ATPsyngamma (6587798): ATP synthase subunit gamma, mitochondrial [K02136]
* ATPsynO (6594503): ATP synthase subunit O, mitochondrial [K02137]
* ATPsynD (6588132): ATP synthase subunit d, mitochondrial [K02138]
* ATPsynGL (6589177): ATP synthase subunit g, mitochondrial [K02140]
* ATPsynG (6589602): ATP synthase subunit g, mitochondrial [K02140]
* VhaSFD (6589078): V-type proton ATPase subunit H isoform X2 [K02144]
* Vha68-2 (113565518): V-type proton ATPase catalytic subunit A [K02145; EC 7.1.2.2]
* 6602217: V-type proton ATPase catalytic subunit A [K02145; EC 7.1.2.2]
* Vha68-1 (6602262): V-type proton ATPase catalytic subunit A [K02145; EC 7.1.2.2]
* VhaAC39-2 (6587951): probable V-type proton ATPase subunit d 2 [K02146]
* VhaAC39-1 (6597556): V-type proton ATPase subunit d 1 [K02146]
* Vha55 (6594950): V-type proton ATPase subunit B [K02147]
* Vha44 (6590097): V-type proton ATPase subunit C isoform X2 [K02148]
* Vha36-2 (6591114): V-type proton ATPase subunit D 1 [K02149]
* Vha36-3 (6596867): probable V-type proton ATPase subunit D 2 [K02149]
* Vha36-1 (6602117): V-type proton ATPase subunit D 1 [K02149]
* Vha26 (6591718): V-type proton ATPase subunit E [K02150]
* Vha14-2 (6587653): V-type proton ATPase subunit F [K02151]
* Vha14-1 (6601565): V-type proton ATPase subunit F 1 [K02151]
* 6602593: uncharacterized protein LOC6602593 [K02151]
* Vha13 (6594450): V-type proton ATPase subunit G [K02152]
* VhaM9.7-a (113566713): V-type proton ATPase subunit e 2 [K02153]
* VhaM9.7-d (6588189): V-type proton ATPase subunit e 2 [K02153]
* VhaM9.7-c (6601893): V-type proton ATPase subunit e [K02153]
* VhaM9.7-b (6603328): V-type proton ATPase subunit e 2 [K02153]
* Vha100-1 (6587436): V-type proton ATPase 116 kDa subunit a isoform X1 [K02154]
* Vha100-2 (6588440): V-type proton ATPase 116 kDa subunit a [K02154]
* 6588470: V-type proton ATPase 116 kDa subunit a [K02154]
* Vha100-5 (6589208): V-type proton ATPase 116 kDa subunit a [K02154]
* Vha100-3 (6590067): V-type proton ATPase 116 kDa subunit a [K02154]
* 6590413: V-type proton ATPase 16 kDa proteolipid subunit [K02155]
* 6590414: V-type proton ATPase 16 kDa proteolipid subunit [K02155]
* 6591474: V-type proton ATPase 16 kDa proteolipid subunit [K02155]
* 6591475: V-type proton ATPase 16 kDa proteolipid subunit [K02155]
* 6593404: V-type proton ATPase 16 kDa proteolipid subunit [K02155]
* Vha16-1 (6601258): V-type proton ATPase 16 kDa proteolipid subunit [K02155]
* Cox11 (113565577): cytochrome c oxidase assembly protein COX11, mitochondrial [K02258]
* 6593944: cytochrome c oxidase copper chaperone 1 [K02260]
* Cox17 (6600402): cytochrome c oxidase copper chaperone [K02260]
* 6594118: cytochrome c oxidase subunit 4 isoform 1, mitochondrial [K02263]
* COX4 (6596469): cytochrome c oxidase subunit 4 isoform 1, mitochondrial [K02263]
* 6602675: cytochrome c oxidase subunit 4 isoform 1, mitochondrial [K02263]
* COX5A (6594316): cytochrome c oxidase subunit 5A, mitochondrial [K02264]
* COX5BL (6593766): cytochrome c oxidase subunit 5B, mitochondrial [K02265]
* COX5B (6593767): cytochrome c oxidase subunit 5B, mitochondrial [K02265]
* COX6AL2 (6589287): uncharacterized protein LOC6589287 [K02266]
* levy (6592560): cytochrome c oxidase subunit 6A, mitochondrial [K02266]
* COX6B (6599105): cytochrome c oxidase subunit 6B1 [K02267]
* cype (6588817): cytochrome c oxidase subunit 6C-1 [K02268]
* COX6CL (6589288): uncharacterized protein LOC6589288 [K02268]
* COX7AL (113566608): cytochrome c oxidase subunit 7A1, mitochondrial [K02270]
* COX7A (6587808): cytochrome c oxidase subunit 7A, mitochondrial [K02270]
* COX7AL2 (6589370): cytochrome c oxidase subunit 7A1, mitochondrial [K02270]
* COX7C (6590035): cytochrome c oxidase subunit 7C, mitochondrial [K02272]
* COX7CL (6590036): uncharacterized protein LOC6590036 [K02272]
* COX8 (6603331): uncharacterized protein LOC6603331 [K02273]
* Oscillin (6593677): glucosamine-6-phosphate isomerase [K02564; EC 3.5.99.6]
* sfl (6599514): bifunctional heparan sulfate N-deacetylase/N-sulfotransferase [K02577; EC 3.5.1.-, 2.8.2.8]
* 6601006: acetyl-coenzyme A transporter 1 [K03372; EC 2.3.1.-]
* VhaPPA1-2 (6591559): V-type proton ATPase 21 kDa proteolipid subunit [K03661]
* VhaPPA1-1 (6591561): V-type proton ATPase 21 kDa proteolipid subunit [K03661]
* VhaAC45 (6593271): uncharacterized protein LOC6593271 [K03662]
* 6595322: NADH dehydrogenase [ubiquinone] iron-sulfur protein 4, mitochondrial [K03937]
* ND-18 (6597662): NADH dehydrogenase [ubiquinone] iron-sulfur protein 4, mitochondrial [K03937]
* 113565900: NADH dehydrogenase [ubiquinone] iron-sulfur protein 5-like [K03938]
* 6589391: NADH dehydrogenase [ubiquinone] iron-sulfur protein 5 [K03938]
* ND-13A (6589829): NADH dehydrogenase [ubiquinone] iron-sulfur protein 6, mitochondrial [K03939]
* ND-MWFE (6590921): NADH dehydrogenase [ubiquinone] 1 alpha subcomplex subunit 1 [K03945]
* ND-B8 (6595513): NADH dehydrogenase [ubiquinone] 1 alpha subcomplex subunit 2 [K03946]
* ND-MLRQ (6591323): cytochrome c oxidase subunit NDUFA4 [K03948]
* ND-13B (6600624): NADH dehydrogenase [ubiquinone] 1 alpha subcomplex subunit 5 [K03949]
* ND-B14 (6592264): NADH dehydrogenase [ubiquinone] 1 alpha subcomplex subunit 6 [K03950]
* ND-B14.5AL (113566505): NADH dehydrogenase [ubiquinone] 1 alpha subcomplex subunit 7 [K03951]
* ND-B14.5A (6600181): NADH dehydrogenase [ubiquinone] 1 alpha subcomplex subunit 7 [K03951]
* ND-19 (6590392): NADH dehydrogenase [ubiquinone] 1 alpha subcomplex subunit 8 [K03952]
* ND-39 (113566559): NADH dehydrogenase [ubiquinone] 1 alpha subcomplex subunit 9, mitochondrial [K03953]
* 113567015: NADH dehydrogenase [ubiquinone] 1 alpha subcomplex subunit 9, mitochondrial-like [K03953]
* 113567163: NADH dehydrogenase [ubiquinone] 1 alpha subcomplex subunit 9, mitochondrial-like [K03953]
* ND-42 (6588551): NADH dehydrogenase [ubiquinone] 1 alpha subcomplex subunit 10, mitochondrial [K03954]
* 6591614: acyl carrier protein, mitochondrial [K03955]
* ND-ACP (6601025): acyl carrier protein, mitochondrial isoform X1 [K03955]
* ND-B14.7 (6600907): NADH dehydrogenase [ubiquinone] 1 alpha subcomplex subunit 11 [K03956]
* ND-MNLL (6597615): NADH dehydrogenase [ubiquinone] 1 beta subcomplex subunit 1 [K03957]
* 113567321: NADH dehydrogenase [ubiquinone] 1 beta subcomplex subunit 2, mitochondrial-like [K03958]
* ND-B12 (6590455): NADH dehydrogenase [ubiquinone] 1 beta subcomplex subunit 3 [K03959]
* ND-B15 (6591204): uncharacterized protein LOC6591204 [K03960]
* ND-SGDH (6596126): NADH dehydrogenase [ubiquinone] 1 beta subcomplex subunit 5, mitochondrial [K03961]
* ND-B17 (6603383): uncharacterized protein LOC6603383 [K03962]
* ND-B18 (6600053): NADH dehydrogenase [ubiquinone] 1 beta subcomplex subunit 7 [K03963]
* ND-ASHI (6600226): NADH dehydrogenase [ubiquinone] 1 beta subcomplex subunit 8, mitochondrial [K03964]
* ND-B22 (6593591): NADH dehydrogenase [ubiquinone] 1 beta subcomplex subunit 9 [K03965]
* ND-PDSW (6589748): NADH dehydrogenase [ubiquinone] 1 beta subcomplex subunit 10 [K03966]
* ND-B14.5B (6596308): NADH dehydrogenase [ubiquinone] 1 subunit C2 [K03968]
* GAA1 (6600380): glycosylphosphatidylinositol anchor attachment 1 protein [K05289]
* PIG-K (6600442): putative GPI-anchor transamidase [K05290]
* 6587423: GPI transamidase component PIG-S isoform X1 [K05291]
* PIG-T (6597722): GPI transamidase component PIG-T [K05292]
* PIG-U (6593979): phosphatidylinositol glycan anchor biosynthesis class U protein [K05293]
* Cyt-c-p (6589079): cytochrome c-2 [K08738]
* Cyt-c-d (6589080): cytochrome c-1 [K08738]
* NP15.6 (6594943): NADH dehydrogenase [ubiquinone] 1 beta subcomplex subunit 11, mitochondrial [K11351]
* ND-B17.2 (6596388): probable NADH dehydrogenase [ubiquinone] 1 alpha subcomplex subunit 12 [K11352]
* ND-B16.6 (6600032): NADH dehydrogenase [ubiquinone] 1 alpha subcomplex subunit 13 [K11353]
* 6591731: cytochrome P450 307a1 isoform X1 [K14939]
* spo (6600310): cytochrome P450 307a1 [K14939]
* Tdc1 (6591119): aromatic-L-amino-acid decarboxylase [K22329; EC 4.1.1.25]
* Tdc2 (6591121): tyrosine decarboxylase isoform X1 [K22329; EC 4.1.1.25]

The pathway described above: Metabolic pathways - Drosophila persimilis
KEGG pathway dpe01100

[Modules complete in this genome]
* Serine biosynthesis, glycerate-3P => serine (M00020)
* GABA (gamma-Aminobutyrate) shunt (M00027)
* C10-C20 isoprenoid biosynthesis, non-plant eukaryotes (M00367)
* Methionine degradation (M00035)
* Ubiquinone biosynthesis, eukaryotes, 4-hydroxybenzoate + polyprenyl-PP => ubiquinone (M00128)
* Pyrimidine degradation, uracil => beta-alanine, thymine => 3-aminoisobutanoate (M00046)
* De novo purine biosynthesis, PRPP + glutamine => IMP (M00048)
* Adenine ribonucleotide biosynthesis, IMP => ADP,ATP (M00049)
* Guanine ribonucleotide biosynthesis, IMP => GDP,GTP (M00050)
* Pyrimidine ribonucleotide biosynthesis, UMP => UDP/UTP,CDP/CTP (M00052)
* Inositol phosphate metabolism, PI=> PIP2 => Ins(1,4,5)P3 => Ins(1,3,4,5)P4 (M00130)
* Inositol phosphate metabolism, Ins(1,3,4,5)P4 => Ins(1,3,4)P3 => myo-inositol (M00131)
* Polyamine biosynthesis, arginine => ornithine => putrescine (M00134)
* Deoxyribonucleotide biosynthesis, ADP/GDP/CDP/UDP => dATP/dGTP/dCTP/dUTP (M00053)
* Methionine salvage pathway (M00034)
* Leucine degradation, leucine => acetoacetate + acetyl-CoA (M00036)
* beta-Oxidation, acyl-CoA synthesis (M00086)
* GABA biosynthesis, eukaryotes, putrescine => GABA (M00135)
* C1-unit interconversion, eukaryotes (M00141)
* N-glycan precursor biosynthesis (M00055)
* Glycosaminoglycan biosynthesis, linkage tetrasaccharide (M00057)
* Glycosaminoglycan biosynthesis, chondroitin sulfate backbone (M00058)
* Glycosaminoglycan biosynthesis, heparan sulfate backbone (M00059)
* Cysteine biosynthesis, homocysteine + serine => cysteine (M00338)
* Tyrosine degradation, tyrosine => homogentisate (M00044)
* NADH dehydrogenase (ubiquinone) Fe-S protein/flavoprotein complex, mitochondria (M00143)
* Succinate dehydrogenase (ubiquinone) (M00148)
* Citrate cycle, first carbon oxidation, oxaloacetate => 2-oxoglutarate (M00010)
* Citrate cycle, second carbon oxidation, 2-oxoglutarate => oxaloacetate (M00011)
* Glycolysis, core module involving three-carbon compounds (M00002)
* Gluconeogenesis, oxaloacetate => fructose-6P (M00003)
* Pentose phosphate pathway (Pentose phosphate cycle) (M00004)
* PRPP biosynthesis, ribose-5P => PRPP (M00005)
* Pentose phosphate pathway, oxidative phase, glucose-6P => ribulose-5P (M00006)
* Glycolysis (Embden-Meyerhof pathway), glucose => pyruvate (M00001)
* Glutathione biosynthesis, glutamate => glutathione (M00118)
* Fatty acid elongation in endoplasmic reticulum (M00415)
* Pentose phosphate pathway, non-oxidative phase, fructose-6P => ribose-5P (M00007)
* Citrate cycle (TCA cycle, Krebs cycle) (M00009)
* Malonate semialdehyde pathway, propanoyl-CoA => acetyl-CoA (M00013)
* Glucuronate pathway (uronate pathway) (M00014)
* Proline biosynthesis, glutamate => proline (M00015)
* Coenzyme A biosynthesis, pantothenate => CoA (M00120)
* C5 isoprenoid biosynthesis, mevalonate pathway (M00095)
* Acylglycerol degradation (M00098)
* Sphingosine biosynthesis (M00099)
* Sphingosine degradation (M00100)
* UDP-Glc biosynthesis, Glc => UDP-Glc (M00549)
* Glycine cleavage system (M00621)
* N-glycosylation by oligosaccharyltransferase (M00072)
* N-glycan precursor trimming (M00073)
* V-type ATPase, eukaryotes (M00160)
* Fatty acid biosynthesis, initiation (M00082)
* Fatty acid biosynthesis, elongation (M00083)
* Pyruvate oxidation, pyruvate => acetyl-CoA (M00307)
* Fatty acid elongation in mitochondria (M00085)
* beta-Oxidation (M00087)
* Triacylglycerol biosynthesis (M00089)
* Phosphatidylcholine (PC) biosynthesis, choline => PC (M00090)
* Phosphatidylethanolamine (PE) biosynthesis, ethanolamine => PE (M00092)
* Ceramide biosynthesis (M00094)
* beta-Oxidation, peroxisome, VLCFA (M00861)
* Heme biosynthesis, animals and fungi, glycine => heme (M00868)
* Tetrahydrobiopterin biosynthesis, GTP => BH4 (M00842)
* Glycogen degradation, glycogen => glucose-6P (M00855)
* Glycogen biosynthesis, glucose-1P => glycogen/starch (M00854)
* Lipoic acid biosynthesis, eukaryotes, octanoyl-ACP => dihydrolipoyl-H (M00882)
* Lipoic acid biosynthesis, animals and bacteria, octanoyl-ACP => dihydrolipoyl-H => dihydrolipoyl-E2 (M00883)
* Molybdenum cofactor biosynthesis, GTP => molybdenum cofactor (M00880)
* UDP-GlcNAc biosynthesis, eukaryotes, Fru-6P => UDP-GlcNAc (M00892)
* Pyrimidine deoxyribonucleotide biosynthesis, UDP => dTTP (M00938)
* Proline degradation, proline => glutamate (M00970)
* Proline metabolism (M00972)
* Guanine ribonucleotide degradation, GMP => Urate (M00959)
* Adenine ribonucleotide degradation, AMP => Urate (M00958)
* GDP-L-Fuc biosynthesis, GDP-Man => GDP-L-Fuc (M01016)
* GPI-anchor remodeling (M00983)
* Molting hormone biosynthesis, insects, 2,22,25-trideoxyecdysone => ecdysone => 20-hydroxyecdysone (M01013)
* UDP-GlcNAc biosynthesis, GlcNAc => UDP-GlcNAc (M01003)
* GDP-Man biosynthesis, Man => GDP-Man (M01015)
* GDP-Man biosynthesis, Fru-6P => GDP-Man (M01000)
